# Glycolysis / Gluconeogenesis - Gardnerella vaginalis 409-05
KEGG pathway gva00010
Organism: Gardnerella vaginalis 409-05 (Prokaryotes > Bacteria > Actinomycetota > Gardnerella)
The steps and any description are KEGG's general ones. This genome's genes are matched to them by orthology.
Only part of this genome's gene assignments is listed here.
Class: Metabolism > Carbohydrate metabolism

[Glycolysis, core module involving three-carbon compounds (module M00002, complete in this genome)]
(1) Glycerone phosphate <=> D-Glyceraldehyde 3-phosphate. D-Glyceraldehyde 3-phosphate <=> Glycerone phosphate (R01015, EC 5.3.1.1). Catalysed by triosephosphate isomerase (TIM): tpiA (HMPREF0424_0907).
(2) D-Glyceraldehyde 3-phosphate <=> 3-Phospho-D-glyceroyl phosphate. D-Glyceraldehyde 3-phosphate + Orthophosphate + NAD+ <=> 3-Phospho-D-glyceroyl phosphate + NADH + H+ (R01061, EC 1.2.1.12). Catalysed by glyceraldehyde 3-phosphate dehydrogenase (phosphorylating): gap (HMPREF0424_0471).
(3) 3-Phospho-D-glyceroyl phosphate <=> 3-Phospho-D-glycerate. ATP + 3-Phospho-D-glycerate <=> ADP + 3-Phospho-D-glyceroyl phosphate (R01512, EC 2.7.2.3). Catalysed by phosphoglycerate kinase: pgk (HMPREF0424_0908).
(4) 3-Phospho-D-glycerate <=> 2-Phospho-D-glycerate. 2-Phospho-D-glycerate <=> 3-Phospho-D-glycerate (R01518, EC 5.4.2.11). Catalysed by 2,3-bisphosphoglycerate-dependent phosphoglycerate mutase: HMPREF0424_0394.
(5) 2-Phospho-D-glycerate <=> Phosphoenolpyruvate. 2-Phospho-D-glycerate <=> Phosphoenolpyruvate + H2O (R00658, EC 4.2.1.11). Catalysed by enolase 1/2/3: eno (HMPREF0424_0662).
(6) Phosphoenolpyruvate => Pyruvate. ATP + Pyruvate <=> ADP + Phosphoenolpyruvate (R00200, EC 2.7.1.40). Catalysed by pyruvate kinase: pyk (HMPREF0424_0607).

[Glycolysis (Embden-Meyerhof pathway), glucose => pyruvate (module M00001, partly present)]
(1) alpha-D-Glucose => alpha-D-Glucose 6-phosphate. Polyphosphate + alpha-D-Glucose <=> Polyphosphate + alpha-D-Glucose 6-phosphate (R02189, EC 2.7.1.63). Catalysed by polyphosphate glucokinase: HMPREF0424_0820.
(2) alpha-D-Glucose 6-phosphate <=> D-Fructose 6-phosphate (R13199, EC 5.3.1.9). Catalysed by glucose-6-phosphate isomerase: pgi (HMPREF0424_0343).
(3) D-Fructose 6-phosphate => D-Fructose 1,6-bisphosphate. Reaction R00756 or R05805.
(4) D-Fructose 1,6-bisphosphate <=> Glycerone phosphate + D-Glyceraldehyde 3-phosphate (R01068, EC 4.1.2.13). Catalysed by fructose-bisphosphate aldolase, class II: fbaA (HMPREF0424_0114).
(5) Glycerone phosphate <=> D-Glyceraldehyde 3-phosphate. Reaction R01015 (tpiA), as in step 1 of module M00002.
(6) D-Glyceraldehyde 3-phosphate <=> 3-Phospho-D-glyceroyl phosphate. Reaction R01061 (gap), as in step 2 of module M00002.
(7) 3-Phospho-D-glyceroyl phosphate <=> 3-Phospho-D-glycerate. Reaction R01512 (pgk), as in step 3 of module M00002.
(8) 3-Phospho-D-glycerate <=> 2-Phospho-D-glycerate. Reaction R01518 (HMPREF0424_0394), as in step 4 of module M00002.
(9) 2-Phospho-D-glycerate <=> Phosphoenolpyruvate. Reaction R00658 (eno), as in step 5 of module M00002.
(10) Phosphoenolpyruvate => Pyruvate. Reaction R00200 (pyk), as in step 6 of module M00002.

[Further reactions]
  beta-D-Glucose => beta-D-Glucose 6-phosphate. Polyphosphate + beta-D-Glucose <=> Polyphosphate + beta-D-Glucose 6-phosphate (R02187, EC 2.7.1.63). Catalysed by polyphosphate glucokinase: HMPREF0424_0820.
  alpha-D-Glucose 6-phosphate <=> beta-D-Glucose 6-phosphate (R02739, EC 5.3.1.9). Catalysed by glucose-6-phosphate isomerase: pgi.
  alpha-D-Glucose 6-phosphate <=> beta-D-Fructose 6-phosphate (R02740, EC 5.3.1.9). Catalysed by glucose-6-phosphate isomerase: pgi.
  (S)-Lactate <=> Pyruvate. (S)-Lactate + NAD+ <=> Pyruvate + NADH + H+ (R00703, EC 1.1.1.27). Catalysed by L-lactate dehydrogenase: HMPREF0424_0584, HMPREF0424_0663.
  Ethanol <=> Acetaldehyde. Ethanol + NAD+ <=> Acetaldehyde + NADH + H+ (R00754, EC 1.1.1.1). Catalysed by acetaldehyde dehydrogenase / alcohol dehydrogenase: HMPREF0424_0254.
  D-Glucose 1-phosphate <=> alpha-D-Glucose 6-phosphate (R00959, EC 5.4.2.2). Catalysed by phosphoglucomutase: pgm (HMPREF0424_0298).

[Modules complete in this genome]
  Glycolysis, core module involving three-carbon compounds (M00002)
